Cardiolipin Biosynthesis CL(10:0/13:0/a-17:0/a-21:0) (SMP0177232, PW178924)

Organism: Homo sapiens
Category: Metabolite Pathway / Metabolic

Summary:
Cardiolipin (CL) is an important component of the inner mitochondrial membrane where it constitutes about 20% of the total lipid composition. It is essential for the optimal function of numerous enzymes that are involved in mitochondrial energy metabolism (Wikipedia). Cardiolipin biosynthesis occurs mainly in the mitochondria, but there also exists an alternative synthesis route for CDP-diacylglycerol that takes place in the endoplasmic reticulum. This second route may supplement this pathway. All membrane-localized enzymes are coloured dark green in the image. First, dihydroxyacetone phosphate (or glycerone phosphate) from glycolysis is used by the cytosolic enzyme glycerol-3-phosphate dehydrogenase [NAD(+)] to synthesize sn-glycerol 3-phosphate. Second, the mitochondrial outer membrane enzyme glycerol-3-phosphate acyltransferase esterifies an acyl-group to the sn-1 position of sn-glycerol 3-phosphate to form 1-acyl-sn-glycerol 3-phosphate (lysophosphatidic acid or LPA). Third, the enzyme 1-acyl-sn-glycerol-3-phosphate acyltransferase converts LPA into phosphatidic acid (PA or 1,2-diacyl-sn-glycerol 3-phosphate) by esterifying an acyl-group to the sn-2 position of the glycerol backbone. PA is then transferred to the inner mitochondrial membrane to continue cardiolipin synthesis. Fourth, magnesium-dependent phosphatidate cytidylyltransferase catalyzes the conversion of PA into CDP-diacylglycerol. Fifth, CDP-diacylglycerol--glycerol-3-phosphate 3-phosphatidyltransferase synthesizes phosphatidylglycerophosphate (PGP). Sixth, phosphatidylglycerophosphatase and protein-tyrosine phosphatase dephosphorylates PGP to form phosphatidylglycerol (PG). Last, cardiolipin synthase catalyzes the synthesis of cardiolipin by transferring a phosphatidyl group from a second CDP-diacylglycerol to PG. It requires a divalent metal cation cofactor.

Reactions among these elements:
1. Dihydroxyacetone phosphate + NADH => Glycerol 3-phosphate + NAD; catalysed by Glycerol-3-phosphate dehydrogenase [NAD(+)], cytoplasmic (GPD1)
2. Decanoyl-CoA + Glycerol 3-phosphate => Coenzyme A + LysoPA(10:0/0:0); catalysed by Glycerol-3-phosphate acyltransferase (GPAM), glycerol-3-phosphate acyltransferase
3. LysoPA(10:0/0:0) + Tridecanoyl-CoA => Coenzyme A + PA(10:0/13:0); catalysed by 1-Acyl-sn-glycerol-3-phosphate acyltransferase epsilon

Proteins:
Glycerol-3-phosphate dehydrogenase [NAD(+)], cytoplasmic (GPD1, P21695); 1-Acyl-sn-glycerol-3-phosphate acyltransferase epsilon (AGPAT5, Q9NUQ2); Phosphatidate cytidylyltransferase 2 (CDS2, O95674); CDP-diacylglycerol--glycerol-3-phosphate 3-phosphatidyltransferase, mitochondrial (PGS1, Q32NB8); Phosphatidylglycerophosphatase and protein-tyrosine phosphatase 1 (PTPMT1, Q8WUK0); Cardiolipin synthase (CRLS1, Q9UJA2); Glycerol-3-phosphate acyltransferase

Genes in the diagram:
GPAM

Metabolites:
CDP-DG(a-17:0/a-21:0); Coenzyme A; Cytidine monophosphate; Cytidine triphosphate; Decanoyl-CoA; Dihydroxyacetone phosphate; Glycerol 3-phosphate; Hydrogen Ion; LysoPA(10:0/0:0); NAD; NADH; PA(10:0/13:0); PG(16:0/16:0); Phosphate; Pyrophosphate; Tridecanoyl-CoA; Water

References:
PMID 16678169, PMID 21173190, PMID 22409430, PMID 18238778, PMID 24549054, PMID 7772607, PMID 14702039, PMID 17974005